Amino acids and related molecules in Halomonas elongata
Subsystem of Halomonas_elongata_ModelV2 (EnuhBlaise/Halomonas-elongata-Genome-Scale-Model), a genome-scale metabolic model of Halomonas elongata. It holds 4 reactions and 3 genes.
The model file names no subsystems; reactions are grouped by the subsystem or pathway that their identifiers have in BiGG, VMH, KEGG or MetaCyc, so a group may be only a fragment of its pathway.

1. Dihydroxy acid dehydratase  2 3 dihydroxy 3 methylpentanoate (DHAD3)
   (R)-2,3-Dihydroxy-3-methylpentanoate -> H2O + R 2 Oxo 3 methylpentanoate  (cytosol)
   Genes: fig_6666666_879901_peg_1065

2. Isoleucine dehydrogenase (ILEDHr), EC 1.4.1.20, 1.4.1.9
   H2O + L-Isoleucine + Nicotinamide adenine dinucleotide <-> H+ + Nicotinamide adenine dinucleotide - reduced + Ammonium + R 2 Oxo 3 methylpentanoate  (cytosol)
   Genes: fig_6666666_879901_peg_162

3. Histidinol phosphate transaminase (HSTPTr), EC 2.6.1.9
   L-Glutamate + 3-(Imidazol-4-yl)-2-oxopropyl phosphate -> 2-Oxoglutarate + H+ + L-Histidinol phosphate  (cytosol)
   Genes: fig_6666666_879901_peg_1624

4. O succinylhomoserine lyase  methanethiol (SHSL3), EC 4.2.99.9
   O-Succinyl-L-homoserine + Methanethiol -> H+ + L-Methionine + Succinate  (cytosol)